One subsystem of 139.96 (emmamglass/PATHGENN), a genome-scale metabolic model of Borreliella burgdorferi: 7 reactions and 7 genes.
The model file names no subsystems; reactions are grouped by the subsystem or pathway that their identifiers have in BiGG, VMH, KEGG or MetaCyc, so a group may be only a fragment of its pathway.
Gene identifiers with a prefix, such as mka:MK0192, appear to be sequence matches in KEGG and can belong to other species.

1. Magnesium-protoporphyrin IX chelatase, EC 6.6.1.1
   Mg + Protoporphyrin + H2O + ATP <=> Mg-protoporphyrin IX + ADP + Phosphate + 3 H+  (cytosol)
   Genes: mka:MK0192

2. S-Adenosyl-L-Methionine:Cobalt-Precorrin-5B (C1)-Methyltransferase, EC 2.1.1.195
   Cobalt-precorrin 5B + S-Adenosyl-L-methionine <=> S-Adenosyl-homocysteine + Cobalt-precorrin 6 + H+  (cytosol)
   Genes: pth:PTH_0951 or fpa:FPR_29210

3. S-Adenosyl-L-methionine:precorrin-3B C17-methyltransferase, EC 2.1.1.131
   Precorrin 3B + S-Adenosyl-L-methionine <=> Precorrin 4 + S-Adenosyl-homocysteine + 2 H+  (cytosol)
   Genes: smul:SMUL_1562

4. precorrin-3B C17-methyltransferase, EC 2.1.1.131
   Cobalt-precorrin 3 + S-Adenosyl-L-methionine <=> Cobalt-precorrin 4 + S-Adenosyl-homocysteine + H+  (cytosol)
   Genes: smul:SMUL_1562

5. Coproporphyrinogen-Iii:S-Adenosyl-L-Methionine Oxidoreductase(Decarboxylating), EC 1.3.98.3, 1.3.99.22
   CoproporphyrinogenIII + 2 S-Adenosyl-L-methionine <=> ProtoporphyrinogenIX + 2 5'-Deoxyadenosine + 2 CO2 + 2 L-Methionine  (cytosol)
   Genes: cbv:U729_50

6. CobT, EC 2.4.2.21
   Dimethylbenzimidazole + Nicotinate ribonucleotide <=> alpha-Ribazole 5'-phosphate + H+ + Niacin  (cytosol)
   Genes: bpsa:BBU_1201

7. Anaerobic Cobalt Chelatase, EC 4.99.1.3
   Co2+ + Sirohydrochlorin <=> Cobalt-precorrin 2 + 2 H+  (cytosol)
   Genes: kal:KALB_1452

Subsystem: Porphyrin and chlorophyll metabolism